One subsystem of output_orthofinder_from_IAI1 (PaulineGHG/aucomana), a genome-scale metabolic model of an organism or community that the file does not name: 8 reactions and 15 genes.

reaction | equation | compartment | EC | gene rule | PMID
anaerobic class I fumarate hydratase (fumarase B) | (S)-malate ⇌ H2O + fumarate | cytosol | - | (CP000802_1_1679) or (CP000802_1_1678) or (CP000802_1_4362) | -
fumarate reductase (anaerobic) | a menaquinol + fumarate ⇌ a menaquinone + succinate | cytosol | - | (CP000802_1_4397) or (CP000802_1_4394) or (CP000802_1_4395) or (CP000802_1_4396) | -
malate dehydrogenase, FAD/NAD(P)-binding domain | (S)-malate + a menaquinone → oxaloacetate + a menaquinol | cytosol | - | CP000802_1_2338 | -
citrate synthase | acetyl-CoA + H2O + oxaloacetate → citrate + CoA + H+ | cytosol | - | (CP000802_1_0766) or (CP000802_1_0398) | -
bifunctional aconitate hydratase 2 and 2-methylisocitrate dehydratase | citrate ⇌ cis-aconitate + H2O | cytosol | - | (CP000802_1_0122) or (CP000802_1_1380) | -
cis-aconitate hydratase | cis-aconitate + H2O ⇌ D-threo-isocitrate | cytosol | - | (CP000802_1_0122) or (CP000802_1_1380) | -
isocitrate dehydrogenase, specific for NADP+; e14 prophage | D-threo-isocitrate + NADP+ ⇌ 2-oxoglutarate + CO2 + NADPH | cytosol | - | CP000802_1_1251 | -
succinyl-CoA:3-ketoacid-coenzyme A transferase | succinyl-CoA + acetoacetate ⇌ succinate + acetoacetyl-CoA | cytosol | - | (CP000802_1_2353) or (CP000802_1_2352) | -

Subsystem: TCA cycle VI (Helicobacter)